# Nicotinate and nicotinamide metabolism - Campylobacter jejuni subsp. jejuni 81116
KEGG pathway cju00760
Organism: Campylobacter jejuni subsp. jejuni 81116 (Prokaryotes > Bacteria > Campylobacterota > Campylobacter)
Projected from a reference pathway through KEGG orthologs, so not all of it need apply to this organism.
Class: Metabolism > Metabolism of cofactors and vitamins

Reactions:
  Nicotinate D-ribonucleotide <=> Deamino-NAD+. ATP + Nicotinate D-ribonucleotide <=> Diphosphate + Deamino-NAD+ (R03005, EC 2.7.7.18). Catalysed by nicotinate-nucleotide adenylyltransferase: C8J_1318.
  Deamino-NAD+ => NAD+. ATP + Deamino-NAD+ + Ammonia <=> AMP + Diphosphate + NAD+ (R00189, EC 6.3.1.5). Catalysed by NAD+ synthase: nadE (C8J_0761).
  Nicotinate D-ribonucleotide <=> Nicotinate. Nicotinate D-ribonucleotide + Diphosphate + ADP + Orthophosphate <=> Nicotinate + 5-Phospho-alpha-D-ribose 1-diphosphate + ATP + H2O + H+ (R01724, EC 6.3.4.21). Catalysed by nicotinate phosphoribosyltransferase: C8J_0208.
  Nicotinate D-ribonucleotide => Nicotinate D-ribonucleoside. Nicotinate D-ribonucleotide + H2O <=> Nicotinate D-ribonucleoside + Orthophosphate (R03346, EC 3.1.3.5). Catalysed by 5'/3'-nucleotidase: surE (C8J_0270).
  Nicotinamide D-ribonucleotide <=> NAD+. ATP + Nicotinamide D-ribonucleotide <=> Diphosphate + NAD+ (R00137, EC 2.7.7.18). Catalysed by nicotinate-nucleotide adenylyltransferase: C8J_1318.
  NAD+ => NADP+. ATP + NAD+ <=> ADP + NADP+ (R00104, EC 2.7.1.23). Catalysed by NAD+ kinase: C8J_0600.
  NAD+ => Nicotinamide. NAD+ + Histone N6-acetyl-L-lysine + H2O <=> Nicotinamide + Histone-L-lysine + O-Acetyl-ADP-ribose + H+ (R10633, EC 2.3.1.286). Catalysed by NAD-dependent protein deacetylase/lipoamidase: C8J_0991.
  NAD+ => Nicotinamide. NAD+ + Protein N6-acetyl-L-lysine + H2O <=> Nicotinamide + Protein lysine + O-Acetyl-ADP-ribose + H+ (R10634, EC 2.3.1.286). Catalysed by NAD-dependent protein deacetylase/lipoamidase: C8J_0991.
  Nicotinamide D-ribonucleotide => Nicotinate D-ribonucleotide. Nicotinamide D-ribonucleotide + H2O <=> Nicotinate D-ribonucleotide + Ammonia (R02322, EC 3.5.1.42). Catalysed by nicotinamide-nucleotide amidase: C8J_1003.
  Nicotinamide D-ribonucleotide => Nicotinamide-beta-riboside. Nicotinamide D-ribonucleotide + H2O <=> Nicotinamide-beta-riboside + Orthophosphate (R02323, EC 3.1.3.5). Catalysed by 5'/3'-nucleotidase: surE.
